Pathway: One carbon pool by folate - Enterobacter sp. AN-K1
KEGG pathway enk00670
Organism: Enterobacter sp. AN-K1 (Prokaryotes > Bacteria > Enterobacteria > Enterobacter)
Genes are placed on KEGG's reference pathway by orthology. The organism may not use every step.
Class: Metabolism > Metabolism of cofactors and vitamins

Betaine biosynthesis, choline => betaine (module M00555, complete in this genome)
1) Choline => Betaine aldehyde. Choline + Acceptor <=> Betaine aldehyde + Reduced acceptor (R01025, EC 1.1.99.1). Catalysed by choline dehydrogenase: betA (LOC22_16445).
2) Betaine aldehyde => Betaine. Betaine aldehyde + NAD+ + H2O <=> Betaine + NADH + 2 H+ (R02565, EC 1.2.1.8). Catalysed by betaine-aldehyde dehydrogenase: betB (LOC22_16450). Alternatively: Betaine aldehyde + NADP+ + H2O <=> Betaine + NADPH + 2 H+ (R02566, EC 1.2.1.8). Catalysed by betaine-aldehyde dehydrogenase: betB.

C1-unit interconversion, prokaryotes (module M00140, partly present)
1) Tetrahydrofolate <=> 5,10-Methylenetetrahydrofolate. 5,10-Methylenetetrahydrofolate + Glycine + H2O <=> Tetrahydrofolate + L-Serine (R00945, EC 2.1.2.1). Catalysed by glycine hydroxymethyltransferase: LOC22_04500.
2) 5,10-Methylenetetrahydrofolate <=> 5,10-Methenyltetrahydrofolate. 5,10-Methylenetetrahydrofolate + NADP+ <=> 5,10-Methenyltetrahydrofolate + NADPH (R01220, EC 1.5.1.5). Catalysed by methylenetetrahydrofolate dehydrogenase (NADP+) / methenyltetrahydrofolate cyclohydrolase: folD (LOC22_16200).
3) 5,10-Methenyltetrahydrofolate <=> 10-Formyltetrahydrofolate. 5,10-Methenyltetrahydrofolate + H2O <=> 10-Formyltetrahydrofolate + H+ (R01655, EC 3.5.4.9). Catalysed by methylenetetrahydrofolate dehydrogenase (NADP+) / methenyltetrahydrofolate cyclohydrolase: folD.
4) 10-Formyltetrahydrofolate <=> Tetrahydrofolate. Reaction R00943. No gene is listed for this step.

Methionine degradation (module M00035, partly present)
1) L-Methionine => S-Adenosyl-L-methionine. Orthophosphate + Diphosphate + S-Adenosyl-L-methionine <=> ATP + L-Methionine + H2O (R00177, EC 2.5.1.6). Catalysed by S-adenosylmethionine synthetase: metK (LOC22_06870).
2) S-Adenosyl-L-methionine => S-Adenosyl-L-homocysteine. S-Adenosyl-L-methionine + DNA cytosine <=> S-Adenosyl-L-homocysteine + 5-Methylcytosine in DNA (R04858, EC 2.1.1.37). Catalysed by DNA (cytosine-5)-methyltransferase 1: LOC22_02165, LOC22_05240.
3) S-Adenosyl-L-homocysteine => L-Homocysteine. Reaction R00192. No gene is listed for this step.
4) L-Serine + L-Homocysteine => L-Cystathionine. L-Serine + L-Homocysteine <=> L-Cystathionine + H2O (R01290, EC 4.2.1.22). Catalysed by cystathionine beta-synthase: LOC22_19830.

Further reactions
- 5-Methyltetrahydrofolate <=> Tetrahydrofolate. 5-Methyltetrahydrofolate + L-Homocysteine <=> Tetrahydrofolate + L-Methionine (R00946, EC 2.1.1.13). Catalysed by 5-methyltetrahydrofolate--homocysteine methyltransferase: metH (LOC22_12230).
- Tetrahydrofolate <=> 5,10-Methylenetetrahydrofolate. [Protein]-S8-aminomethyldihydrolipoyllysine + Tetrahydrofolate <=> Dihydrolipoylprotein + 5,10-Methylenetetrahydrofolate + Ammonia (R04125, EC 2.1.2.10). Catalysed by glycine cleavage system T protein (aminomethyltransferase): gcvT (LOC22_06680).
- 5,10-Methylenetetrahydrofolate <=> Dihydrofolate. dUMP + 5,10-Methylenetetrahydrofolate <=> Dihydrofolate + dTMP (R02101, EC 2.1.1.45). Catalysed by thymidylate synthase: thyA (LOC22_06285).
- Dihydrofolate <=> Tetrahydrofolate. Tetrahydrofolate + NAD+ <=> Dihydrofolate + NADH + H+ (R00936, EC 1.5.1.3). Catalysed by dihydrofolate reductase: folA (LOC22_14265); dihydromonapterin reductase / dihydrofolate reductase: folM (LOC22_20220).
- Dihydrofolate <=> Tetrahydrofolate. Tetrahydrofolate + NADP+ <=> Dihydrofolate + NADPH + H+ (R00939, EC 1.5.1.3). Catalysed by dihydrofolate reductase: folA; dihydromonapterin reductase / dihydrofolate reductase: folM.
- 5,10-Methylenetetrahydrofolate => 5-Methyltetrahydrofolate. 5-Methyltetrahydrofolate + NAD+ <=> 5,10-Methylenetetrahydrofolate + NADH + H+ (R07168, EC 1.5.1.54). Catalysed by methylenetetrahydrofolate reductase (NADH): metF (LOC22_10080).
- 5,10-Methenyltetrahydrofolate => Folinic acid. Folinic acid <=> 5,10-Methenyltetrahydrofolate + H2O (R02300, EC 2.1.2.10). Catalysed by glycine cleavage system T protein (aminomethyltransferase): gcvT.
- Folinic acid => 5,10-Methenyltetrahydrofolate. ATP + Folinic acid + H+ <=> ADP + Orthophosphate + 5,10-Methenyltetrahydrofolate (R02301, EC 6.3.3.2). Catalysed by 5-formyltetrahydrofolate cyclo-ligase: LOC22_06715.
- 5,10-Methenyltetrahydrofolate => Tetrahydrofolate. 5'-Phosphoribosylglycinamide + 5,10-Methenyltetrahydrofolate + H2O <=> 5'-Phosphoribosyl-N-formylglycinamide + Tetrahydrofolate (R04326, EC 2.1.2.2). Catalysed by phosphoribosylglycinamide formyltransferase 1: purN (LOC22_04205).
- 10-Formyltetrahydrofolate => Tetrahydrofolate. 10-Formyltetrahydrofolate + H2O <=> Formate + Tetrahydrofolate (R00944, EC 3.5.1.10). Catalysed by formyltetrahydrofolate deformylase: purU (LOC22_00590).
- 10-Formyltetrahydrofolate <=> Tetrahydrofolate. 10-Formyltetrahydrofolate + 5'-Phosphoribosylglycinamide <=> Tetrahydrofolate + 5'-Phosphoribosyl-N-formylglycinamide (R04325, EC 2.1.2.2). Catalysed by phosphoribosylglycinamide formyltransferase 1: purN.
- 10-Formyltetrahydrofolate <=> Tetrahydrofolate. 10-Formyltetrahydrofolate + 1-(5'-Phosphoribosyl)-5-amino-4-imidazolecarboxamide <=> Tetrahydrofolate + 1-(5'-Phosphoribosyl)-5-formamido-4-imidazolecarboxamide (R04560, EC 2.1.2.3). Catalysed by phosphoribosylaminoimidazolecarboxamide formyltransferase / IMP cyclohydrolase: purH (LOC22_12185).
- L-Homocysteine => L-Methionine. S-Methyl-L-methionine + L-Homocysteine <=> 2 L-Methionine (R11063, EC 2.1.1.10). Catalysed by homocysteine S-methyltransferase: mmuM (LOC22_15380).
- Folate => Tetrahydrofolate. Tetrahydrofolate + 2 NAD+ <=> Folate + 2 NADH + 2 H+ (R00937, EC 1.5.1.3). Catalysed by dihydrofolate reductase: folA.
- Folate => Tetrahydrofolate. Tetrahydrofolate + 2 NADP+ <=> Folate + 2 NADPH + 2 H+ (R00940, EC 1.5.1.3). Catalysed by dihydrofolate reductase: folA.
- Folate <=> Dihydrofolate. Dihydrofolate + NAD+ <=> Folate + NADH + H+ (R02235, EC 1.5.1.3). Catalysed by dihydrofolate reductase: folA.
- Folate <=> Dihydrofolate. Dihydrofolate + NADP+ <=> Folate + NADPH + H+ (R02236, EC 1.5.1.3). Catalysed by dihydrofolate reductase: folA.

Other genes on the map
- gcvP (LOC22_06670): aminomethyl-transferring glycine dehydrogenase [K00281; EC 1.4.4.2]
- lpdA (LOC22_14605): dihydrolipoyl dehydrogenase [K00382; EC 1.8.1.4]
- gcvH (LOC22_06675): glycine cleavage system protein GcvH [K02437]

Modules complete in this genome
- Tetrahydrofolate biosynthesis, GTP => THF (M00126)
- Betaine biosynthesis, choline => betaine (M00555)
- Glycine cleavage system (M00621)
